Pathway: Vitamin B6 metabolism - Neisseria meningitidis NZ-05/33 (serogroup B)
KEGG pathway nmz00750
Organism: Neisseria meningitidis NZ-05/33 (serogroup B) (Prokaryotes > Bacteria > Betaproteobacteria > Neisseria)
Genes are placed on KEGG's reference pathway by orthology. The organism may not use every step.
Class: Metabolism > Metabolism of cofactors and vitamins

Pyridoxal phosphate biosynthesis, erythrose-4P => pyridoxal-P (module M00124, partly present)
Step 1: D-Erythrose 4-phosphate <=> 4-Phospho-D-erythronate. Reaction R01825. No gene is listed for this step.
Step 2: 4-Phospho-D-erythronate <=> 2-Oxo-3-hydroxy-4-phosphobutanoate. Reaction R04210. No gene is listed for this step.
Step 3: 2-Oxo-3-hydroxy-4-phosphobutanoate <=> O-Phospho-4-hydroxy-L-threonine. O-Phospho-4-hydroxy-L-threonine + 2-Oxoglutarate <=> 2-Oxo-3-hydroxy-4-phosphobutanoate + L-Glutamate (R05085, EC 2.6.1.52). Catalysed by phosphoserine aminotransferase: serC (NMBNZ0533_1613).
Step 4: O-Phospho-4-hydroxy-L-threonine => 2-Amino-3-oxo-4-phosphonooxybutyrate. O-Phospho-4-hydroxy-L-threonine + NAD+ <=> 2-Amino-3-oxo-4-phosphonooxybutyrate + NADH + H+ (R05681, EC 1.1.1.262). Catalysed by 4-hydroxythreonine-4-phosphate dehydrogenase: pdxA (NMBNZ0533_0200).
Step 5: 2-Amino-3-oxo-4-phosphonooxybutyrate => 3-Amino-2-oxopropyl phosphate. 2-Amino-3-oxo-4-phosphonooxybutyrate <=> 3-Amino-2-oxopropyl phosphate + CO2 (R07406, EC 1.1.1.262). Catalysed by 4-hydroxythreonine-4-phosphate dehydrogenase: pdxA.
Step 6: 3-Amino-2-oxopropyl phosphate => Pyridoxine phosphate. 3-Amino-2-oxopropyl phosphate + 1-Deoxy-D-xylulose 5-phosphate <=> Pyridoxine phosphate + Orthophosphate + 2 H2O (R05838, EC 2.6.99.2). Catalysed by pyridoxine 5-phosphate synthase: pdxJ (NMBNZ0533_1802).
Step 7: Pyridoxine phosphate => Pyridoxal phosphate. Pyridoxine phosphate + Oxygen <=> Hydrogen peroxide + Pyridoxal phosphate (R00278, EC 1.4.3.5). Catalysed by pyridoxamine 5'-phosphate oxidase: pdxH (NMBNZ0533_1347).

Further reactions
  O-Phospho-4-hydroxy-L-threonine => 4-Hydroxy-L-threonine. O-Phospho-4-hydroxy-L-threonine + H2O <=> 4-Hydroxy-L-threonine + Orthophosphate (R05086, EC 4.2.3.1). Catalysed by threonine synthase: thrC (NMBNZ0533_1230).
  Pyridoxine <=> Pyridoxal. Pyridoxine + Oxygen <=> Pyridoxal + Hydrogen peroxide (R01711, EC 1.4.3.5). Catalysed by pyridoxamine 5'-phosphate oxidase: pdxH.
  Pyridoxamine phosphate => Pyridoxal phosphate. Pyridoxamine phosphate + H2O + Oxygen <=> Pyridoxal phosphate + Ammonia + Hydrogen peroxide (R00277, EC 1.4.3.5). Catalysed by pyridoxamine 5'-phosphate oxidase: pdxH.
  Pyridoxamine <=> Pyridoxal. Pyridoxamine + H2O + Oxygen <=> Pyridoxal + Ammonia + Hydrogen peroxide (R01710, EC 1.4.3.5). Catalysed by pyridoxamine 5'-phosphate oxidase: pdxH.
